AGORA2 Acinetobacter baumannii AB 1536 8: Lipopolysaccharide biosynthesis
Organism: Acinetobacter baumannii AB 1536 8
30 reactions and 10 genes.

1. 3-deoxy-D-manno-octulosonic-acid 8-phosphate synthease, reversible, EC 2.5.1.55
   D-Arabinose 5-phosphate + H2O + Phosphoenolpyruvate <-> 3-Deoxy-D-manno-octulosonate 8-phosphate + phosphate  (cytosol)
   Genes: B740_RS0107400

2. 3-deoxy-manno-octulosonate-8-phosphatase, EC 3.1.3.45
   H2O + 3-Deoxy-D-manno-octulosonate 8-phosphate -> 3-Deoxy-D-manno-2-octulosonate + phosphate  (cytosol)
   Genes: B740_RS0107730

3. 3-deoxy-manno-octulosonate cytidylyltransferase, EC 2.7.7.38
   CTP + 3-Deoxy-D-manno-2-octulosonate -> CMP-3-deoxy-D-manno-octulosonate + Diphosphate  (cytosol)
   Genes: B740_RS0111130

4. 3-deoxy-D-manno-octulosonic acid transferase, EC 2.4.99.13
   CMP-3-deoxy-D-manno-octulosonate + KDO-lipid IV(A) <-> CMP + H+ + KDO(2)-lipid IV(A)  (cytosol)

5. Endotoxin Synthesis (lauroyl transferase), EC 2.3.1.-
   Dodecanoyl-ACP (n-C12:0ACP) + KDO(2)-lipid IV(A) -> acyl carrier protein + KDO(2)-lipid IV(A) with laurate  (cytosol)
   Genes: B740_RS0117425 or B740_RS0102185

6. Endotoxin Synthesis (myristoyl transferase), EC 2.3.1.-
   KDO(2)-lipid IV(A) with laurate + Myristoyl-ACP (n-C14:0ACP) -> acyl carrier protein + KDO(2)-lipid (A)  (cytosol)

7. heptosyltransferase I (LPS core synthesis), EC 2.4.1.-
   ADP-L-glycero-D-manno-heptose + KDO(2)-lipid (A) -> ADP + H+ + heptosyl-kdo2-lipidA  (cytosol)

8. heptosyltransferase II (LPS core synthesis), EC 2.4.1.-
   ADP-L-glycero-D-manno-heptose + heptosyl-kdo2-lipidA -> ADP + H+ + heptosyl-heptosyl-kdo2-lipidA  (cytosol)

9. LPS heptose kinase I (LPS core synthesis), EC 2.7.1.166
   ATP + heptosyl-heptosyl-kdo2-lipidA -> ADP + H+ + phospho-heptosyl-heptosyl-kdo2-lipidA  (cytosol)

10. heptosyltransferase III (LPS core synthesis), EC 2.4.1.-
   ADP-L-glycero-D-manno-heptose + phospho-heptosyl-heptosyl-kdo2-lipidA -> ADP + H+ + heptosyl-phospho-heptosyl-heptosyl-kdo2-lipidA  (cytosol)

11. LPS heptose kinase II (LPS core synthesis), EC 2.7.1.167
   ATP + heptosyl-phospho-heptosyl-heptosyl-kdo2-lipidA -> ADP + H+ + phospho-heptosyl-phospho-heptosyl-heptosyl-kdo2-lipidA  (cytosol)

12. 3-deoxy-D-manno-octulosonic acid transferase III (LPS core biosynthesis), EC 2.4.99.12
   CMP-3-deoxy-D-manno-octulosonate + phospho-heptosyl-phospho-heptosyl-heptosyl-kdo2-lipidA -> CMP + H+ + kdo-phospho-heptosyl-phospho-heptosyl-heptosyl-kdo2-lipidA  (cytosol)

13. rhamnosyltransferase I (LPS core biosynthesis), EC 2.4.1.-
   dTDP-L-rhamnose + kdo-phospho-heptosyl-phospho-heptosyl-heptosyl-kdo2-lipidA -> dTDP + H+ + inner core oligosaccharide lipid A (E coli)  (cytosol)

14. glucosyltransferase I (LPS core synthesis), EC 2.4.1.-
   inner core oligosaccharide lipid A (E coli) + UDPglucose -> glucosyl-inner core oligosaccharide lipid A + H+ + UDP  (cytosol)

15. galactosyltransferase I (LPS core synthesis), EC 2.4.1.-
   glucosyl-inner core oligosaccharide lipid A + UDPglucose -> galactosyl-glucosyl-inner core oligosaccharide lipid A + H+ + UDP  (cytosol)

16. glucosyltransferase II (LPS core synthesis), EC 2.4.1.-
   galactosyl-glucosyl-inner core oligosaccharide lipid A + UDPglucose -> glucosyl-galactosyl-glucosyl-inner core oligosaccharide lipid A + H+ + UDP  (cytosol)

17. glucosyltransferase III (LPS core synthesis), EC 2.4.1.-
   glucosyl-galactosyl-glucosyl-inner core oligosaccharide lipid A + UDPglucose -> glucosyl-glucosyl-galactosyl-glucosyl-inner core oligosaccharide lipid A + H+ + UDP  (cytosol)

18. heptosyltransferase IV (LPS core synthesis), EC 2.4.1.56
   ADP-L-glycero-D-manno-heptose + glucosyl-glucosyl-galactosyl-glucosyl-inner core oligosaccharide lipid A -> ADP + core oligosaccharide lipid A + H+  (cytosol)

19. 3-deoxy-D-manno-octulosonic acid transferase, EC 2.4.99.12
   CMP-3-deoxy-D-manno-octulosonate + 2,3,23-Tetrakis(beta-hydroxymyristoyl)-D-glucosaminyl-1,6-beta-D-glucosamine 1,4-bisphosphate -> CMP + H+ + KDO-lipid IV(A)  (cytosol)

20. sedoheptulose 7-phosphate isomerase (reversible), EC 5.3.1.-
   Sedoheptulose 7-phosphate <-> D-Glycero-D-manno-heptose 7-phosphate  (cytosol)

21. D-glycero-D-manno-heptose 7-phosphate kinase, EC 2.7.1.167, 2.7.7.70
   ATP + D-Glycero-D-manno-heptose 7-phosphate -> ADP + D-Glycero-D-manno-heptose 1,7-bisphosphate + H+  (cytosol)

22. D-glycero-D-manno-heptose 1,7-bisphosphate phosphatase, EC 3.1.3.82, 3.1.3.83
   D-Glycero-D-manno-heptose 1,7-bisphosphate + H2O -> D-Glycero-D-manno-heptose 1-phosphate + phosphate  (cytosol)

23. D-glycero-D-manno-hepose 1-phosphate adenyltransferase, EC 2.7.1.167, 2.7.7.70
   ATP + D-Glycero-D-manno-heptose 1-phosphate + H+ -> ADP-D-glycero-D-manno-heptose + Diphosphate  (cytosol)

24. ADP-D-glycero-D-manno-heptose epimerase, EC 5.1.3.20
   ADP-D-glycero-D-manno-heptose -> ADP-L-glycero-D-manno-heptose  (cytosol)

25. dTDP-4-dehydrorhamnose reductase, reversible, EC 1.1.1.133
   dTDP-4-dehydro-6-deoxy-L-mannose(2-) + H+ + NADPH <-> dTDP-L-rhamnose + NADP+  (cytosol)

26. UDP-3-O-acetylglucosamine deacetylase, EC 3.5.1.108
   H2O + UDP-3-O-(3-hydroxytetradecanoyl)-N-acetylglucosamine -> Acetate + UDP-3-O-(3-hydroxytetradecanoyl)-D-glucosamine  (cytosol)
   Genes: B740_RS0118445

27. UDP-3-O-(3-hydroxymyristoyl)glucosamine acyltransferase, EC 2.3.1.191
   (R)-3-Hydroxytetradecanoyl-[acyl-carrier protein] + UDP-3-O-(3-hydroxytetradecanoyl)-D-glucosamine -> acyl carrier protein + H+ + UDP-2,3-bis(3-hydroxytetradecanoyl)glucosamine  (cytosol)
   Genes: B740_RS0114205

28. Lipid A disaccaride synthase, EC 2.4.1.182
   2,3-Bis(3-hydroxytetradecanoyl)-beta-D-glucosaminyl 1-phosphate + UDP-2,3-bis(3-hydroxytetradecanoyl)glucosamine -> H+ + Lipid A Disaccharide + UDP  (cytosol)
   Genes: B740_RS0108955

29. Tetraacyldisaccharide 4kinase, EC 2.7.1.130
   ATP + Lipid A Disaccharide -> ADP + H+ + 2,3,23-Tetrakis(beta-hydroxymyristoyl)-D-glucosaminyl-1,6-beta-D-glucosamine 1,4-bisphosphate  (cytosol)
   Genes: B740_RS0111125

30. UDP-sugar hydrolase, EC 3.6.1.45
   H2O + UDP-2,3-bis(3-hydroxytetradecanoyl)glucosamine -> 2 H+ + 2,3-Bis(3-hydroxytetradecanoyl)-beta-D-glucosaminyl 1-phosphate + UMP  (cytosol)
   Genes: B740_RS0112305

Genes: B740_RS0117425, B740_RS0102185, B740_RS0111130, B740_RS0107730, B740_RS0107400, B740_RS0108955, B740_RS0111125, B740_RS0114205, B740_RS0118445, B740_RS0112305